A KEGG organism pathway
Organism: Thermostichus vulcanus (Prokaryotes > Bacteria > Cyanobacteriota > Thermostichus)
Genes are placed on KEGG's reference pathway by orthology. The organism may not use every step.

## Reaction sequence 1
1. Acetyl-[acyl-carrier protein] + Malonyl-[acyl-carrier protein] => Acetoacetyl-[acp]. Acetyl-[acyl-carrier protein] + Malonyl-[acyl-carrier protein] <=> Acetoacetyl-[acp] + CO2 + Acyl-carrier protein (R04355, EC 2.3.1.179). Catalysed by 3-oxoacyl-[acyl-carrier-protein] synthase II: NIES2134_106210, NIES2134_117960.
2. Acetoacetyl-[acp] => (3R)-3-Hydroxybutanoyl-[acyl-carrier protein]. (3R)-3-Hydroxybutanoyl-[acyl-carrier protein] + NADP+ <=> Acetoacetyl-[acp] + NADPH + H+ (R04533, EC 1.1.1.100). Catalysed by 3-oxoacyl-[acyl-carrier protein] reductase: NIES2134_114090.
3. (3R)-3-Hydroxybutanoyl-[acyl-carrier protein] => But-2-enoyl-[acyl-carrier protein]. (3R)-3-Hydroxybutanoyl-[acyl-carrier protein] <=> But-2-enoyl-[acyl-carrier protein] + H2O (R04428, EC 4.2.1.59). Catalysed by 3-hydroxyacyl-[acyl-carrier-protein] dehydratase: NIES2134_117140.
4. But-2-enoyl-[acyl-carrier protein] => Butyryl-[acp]. Butyryl-[acp] + NAD+ <=> But-2-enoyl-[acyl-carrier protein] + NADH + H+ (R04429, EC 1.3.1.9). Catalysed by enoyl-[acyl-carrier protein] reductase I: NIES2134_116110. Alternatively: Butyryl-[acp] + NADP+ <=> But-2-enoyl-[acyl-carrier protein] + NADPH + H+ (R04430, EC 1.3.1.10). Catalysed by enoyl-[acyl-carrier protein] reductase I: NIES2134_116110.
5. Butyryl-[acp] + Malonyl-[acyl-carrier protein] => 3-Oxohexanoyl-[acp]. Butyryl-[acp] + Malonyl-[acyl-carrier protein] <=> 3-Oxohexanoyl-[acp] + CO2 + Acyl-carrier protein (R04952, EC 2.3.1.179). Catalysed by 3-oxoacyl-[acyl-carrier-protein] synthase II: NIES2134_106210, NIES2134_117960.
6. 3-Oxohexanoyl-[acp] => (3R)-3-Hydroxyhexanoyl-[acyl-carrier protein]. (3R)-3-Hydroxyhexanoyl-[acyl-carrier protein] + NADP+ <=> 3-Oxohexanoyl-[acp] + NADPH + H+ (R04953, EC 1.1.1.100). Catalysed by 3-oxoacyl-[acyl-carrier protein] reductase: NIES2134_114090.
7. (3R)-3-Hydroxyhexanoyl-[acyl-carrier protein] => trans-Hex-2-enoyl-[acp]. (3R)-3-Hydroxyhexanoyl-[acyl-carrier protein] <=> trans-Hex-2-enoyl-[acp] + H2O (R04954, EC 4.2.1.59). Catalysed by 3-hydroxyacyl-[acyl-carrier-protein] dehydratase: NIES2134_117140.
8. trans-Hex-2-enoyl-[acp] => Hexanoyl-[acp]. Hexanoyl-[acp] + NAD+ <=> trans-Hex-2-enoyl-[acp] + NADH + H+ (R04955, EC 1.3.1.9). Catalysed by enoyl-[acyl-carrier protein] reductase I: NIES2134_116110. Alternatively: Hexanoyl-[acp] + NADP+ <=> trans-Hex-2-enoyl-[acp] + NADPH + H+ (R04956, EC 1.3.1.10). Catalysed by enoyl-[acyl-carrier protein] reductase I: NIES2134_116110.
9. Hexanoyl-[acp] + Malonyl-[acyl-carrier protein] => 3-Oxooctanoyl-[acp]. Hexanoyl-[acp] + Malonyl-[acyl-carrier protein] <=> 3-Oxooctanoyl-[acp] + CO2 + Acyl-carrier protein (R04957, EC 2.3.1.179). Catalysed by 3-oxoacyl-[acyl-carrier-protein] synthase II: NIES2134_106210, NIES2134_117960.
10. 3-Oxooctanoyl-[acp] => (3R)-3-Hydroxyoctanoyl-[acyl-carrier protein]. (3R)-3-Hydroxyoctanoyl-[acyl-carrier protein] + NADP+ <=> 3-Oxooctanoyl-[acp] + NADPH + H+ (R04536, EC 1.1.1.100). Catalysed by 3-oxoacyl-[acyl-carrier protein] reductase: NIES2134_114090.
11. (3R)-3-Hydroxyoctanoyl-[acyl-carrier protein] => trans-Oct-2-enoyl-[acp]. (3R)-3-Hydroxyoctanoyl-[acyl-carrier protein] <=> trans-Oct-2-enoyl-[acp] + H2O (R04537, EC 4.2.1.59). Catalysed by 3-hydroxyacyl-[acyl-carrier-protein] dehydratase: NIES2134_117140.
12. trans-Oct-2-enoyl-[acp] => Octanoyl-[acp]. Octanoyl-[acp] + NAD+ <=> trans-Oct-2-enoyl-[acp] + NADH + H+ (R04958, EC 1.3.1.9). Catalysed by enoyl-[acyl-carrier protein] reductase I: NIES2134_116110. Alternatively: Octanoyl-[acp] + NADP+ <=> trans-Oct-2-enoyl-[acp] + NADPH + H+ (R04959, EC 1.3.1.10). Catalysed by enoyl-[acyl-carrier protein] reductase I: NIES2134_116110.
13. Octanoyl-[acp] + Malonyl-[acyl-carrier protein] => 3-Oxodecanoyl-[acp]. Octanoyl-[acp] + Malonyl-[acyl-carrier protein] <=> 3-Oxodecanoyl-[acp] + CO2 + Acyl-carrier protein (R04960, EC 2.3.1.179). Catalysed by 3-oxoacyl-[acyl-carrier-protein] synthase II: NIES2134_106210, NIES2134_117960.
14. 3-Oxodecanoyl-[acp] => (3R)-3-Hydroxydecanoyl-[acyl-carrier protein]. (3R)-3-Hydroxydecanoyl-[acyl-carrier protein] + NADP+ <=> 3-Oxodecanoyl-[acp] + NADPH (R04534, EC 1.1.1.100). Catalysed by 3-oxoacyl-[acyl-carrier protein] reductase: NIES2134_114090.
15. (3R)-3-Hydroxydecanoyl-[acyl-carrier protein] => trans-Dec-2-enoyl-[acp]. (3R)-3-Hydroxydecanoyl-[acyl-carrier protein] <=> trans-Dec-2-enoyl-[acp] + H2O (R04535, EC 4.2.1.59). Catalysed by 3-hydroxyacyl-[acyl-carrier-protein] dehydratase: NIES2134_117140.
16. trans-Dec-2-enoyl-[acp] => Decanoyl-[acp]. Decanoyl-[acp] + NAD+ <=> trans-Dec-2-enoyl-[acp] + NADH + H+ (R04961, EC 1.3.1.9). Catalysed by enoyl-[acyl-carrier protein] reductase I: NIES2134_116110. Alternatively: Decanoyl-[acp] + NADP+ <=> trans-Dec-2-enoyl-[acp] + NADPH + H+ (R04962, EC 1.3.1.10). Catalysed by enoyl-[acyl-carrier protein] reductase I: NIES2134_116110.
17. Decanoyl-[acp] + Malonyl-[acyl-carrier protein] => 3-Oxododecanoyl-[acp]. Decanoyl-[acp] + Malonyl-[acyl-carrier protein] <=> 3-Oxododecanoyl-[acp] + CO2 + Acyl-carrier protein (R04963, EC 2.3.1.179). Catalysed by 3-oxoacyl-[acyl-carrier-protein] synthase II: NIES2134_106210, NIES2134_117960.
18. 3-Oxododecanoyl-[acp] => (3R)-3-Hydroxydodecanoyl-[acyl-carrier protein]. (3R)-3-Hydroxydodecanoyl-[acyl-carrier protein] + NADP+ <=> 3-Oxododecanoyl-[acp] + NADPH + H+ (R04964, EC 1.1.1.100). Catalysed by 3-oxoacyl-[acyl-carrier protein] reductase: NIES2134_114090.
19. (3R)-3-Hydroxydodecanoyl-[acyl-carrier protein] => trans-Dodec-2-enoyl-[acp]. (3R)-3-Hydroxydodecanoyl-[acyl-carrier protein] <=> trans-Dodec-2-enoyl-[acp] + H2O (R04965, EC 4.2.1.59). Catalysed by 3-hydroxyacyl-[acyl-carrier-protein] dehydratase: NIES2134_117140.
20. trans-Dodec-2-enoyl-[acp] => Dodecanoyl-[acyl-carrier protein]. Dodecanoyl-[acyl-carrier protein] + NAD+ <=> trans-Dodec-2-enoyl-[acp] + NADH + H+ (R04724, EC 1.3.1.9). Catalysed by enoyl-[acyl-carrier protein] reductase I: NIES2134_116110. Alternatively: Dodecanoyl-[acyl-carrier protein] + NADP+ <=> trans-Dodec-2-enoyl-[acp] + NADPH + H+ (R04725, EC 1.3.1.10). Catalysed by enoyl-[acyl-carrier protein] reductase I: NIES2134_116110.
21. Dodecanoyl-[acyl-carrier protein] + Malonyl-[acyl-carrier protein] => 3-Oxotetradecanoyl-[acp]. Dodecanoyl-[acyl-carrier protein] + Malonyl-[acyl-carrier protein] <=> 3-Oxotetradecanoyl-[acp] + CO2 + Acyl-carrier protein (R04726, EC 2.3.1.179). Catalysed by 3-oxoacyl-[acyl-carrier-protein] synthase II: NIES2134_106210, NIES2134_117960.
22. 3-Oxotetradecanoyl-[acp] => (3R)-3-Hydroxytetradecanoyl-[acyl-carrier protein]. (3R)-3-Hydroxytetradecanoyl-[acyl-carrier protein] + NADP+ <=> 3-Oxotetradecanoyl-[acp] + NADPH + H+ (R04566, EC 1.1.1.100). Catalysed by 3-oxoacyl-[acyl-carrier protein] reductase: NIES2134_114090.
23. (3R)-3-Hydroxytetradecanoyl-[acyl-carrier protein] => trans-Tetradec-2-enoyl-[acp]. (3R)-3-Hydroxytetradecanoyl-[acyl-carrier protein] <=> trans-Tetradec-2-enoyl-[acp] + H2O (R04568, EC 4.2.1.59). Catalysed by 3-hydroxyacyl-[acyl-carrier-protein] dehydratase: NIES2134_117140.
24. trans-Tetradec-2-enoyl-[acp] => Tetradecanoyl-[acp]. Tetradecanoyl-[acp] + NAD+ <=> trans-Tetradec-2-enoyl-[acp] + NADH + H+ (R04966, EC 1.3.1.9). Catalysed by enoyl-[acyl-carrier protein] reductase I: NIES2134_116110. Alternatively: Tetradecanoyl-[acp] + NADP+ <=> trans-Tetradec-2-enoyl-[acp] + NADPH + H+ (R04967, EC 1.3.1.10). Catalysed by enoyl-[acyl-carrier protein] reductase I: NIES2134_116110.
25. Tetradecanoyl-[acp] + Malonyl-[acyl-carrier protein] => 3-Oxohexadecanoyl-[acp]. Tetradecanoyl-[acp] + Malonyl-[acyl-carrier protein] <=> 3-Oxohexadecanoyl-[acp] + CO2 + Acyl-carrier protein (R04968, EC 2.3.1.179). Catalysed by 3-oxoacyl-[acyl-carrier-protein] synthase II: NIES2134_106210, NIES2134_117960.
26. 3-Oxohexadecanoyl-[acp] => (3R)-3-Hydroxypalmitoyl-[acyl-carrier protein]. (3R)-3-Hydroxypalmitoyl-[acyl-carrier protein] + NADP+ <=> 3-Oxohexadecanoyl-[acp] + NADPH + H+ (R04543, EC 1.1.1.100). Catalysed by 3-oxoacyl-[acyl-carrier protein] reductase: NIES2134_114090.
27. (3R)-3-Hydroxypalmitoyl-[acyl-carrier protein] => trans-Hexadec-2-enoyl-[acp]. (3R)-3-Hydroxypalmitoyl-[acyl-carrier protein] <=> trans-Hexadec-2-enoyl-[acp] + H2O (R04544, EC 4.2.1.59). Catalysed by 3-hydroxyacyl-[acyl-carrier-protein] dehydratase: NIES2134_117140.
28. trans-Hexadec-2-enoyl-[acp] => Hexadecanoyl-[acp]. Hexadecanoyl-[acp] + NAD+ <=> trans-Hexadec-2-enoyl-[acp] + NADH + H+ (R04969, EC 1.3.1.9). Catalysed by enoyl-[acyl-carrier protein] reductase I: NIES2134_116110. Alternatively: Hexadecanoyl-[acp] + NADP+ <=> trans-Hexadec-2-enoyl-[acp] + NADPH + H+ (R04970, EC 1.3.1.10). Catalysed by enoyl-[acyl-carrier protein] reductase I: NIES2134_116110.

## Reaction sequence 2 (genes listed for only part of it)
1. Acetyl-CoA => Malonyl-CoA. ATP + Acetyl-CoA + HCO3- <=> ADP + Orthophosphate + Malonyl-CoA (R00742, EC 6.4.1.2). Catalysed by acetyl-CoA carboxylase, biotin carboxylase subunit: accC (NIES2134_117320); acetyl-CoA carboxylase carboxyl transferase subunit alpha: accA (NIES2134_112440); acetyl-CoA carboxylase carboxyl transferase subunit beta: accD (NIES2134_115580); acetyl-CoA carboxylase biotin carboxyl carrier protein: accB (NIES2134_112610).
2. Malonyl-CoA => Malonyl-[acyl-carrier protein]. Malonyl-CoA + Acyl-carrier protein <=> CoA + Malonyl-[acyl-carrier protein] (R01626, EC 2.3.1.39). Catalysed by [acyl-carrier-protein] S-malonyltransferase: fabD (NIES2134_103750).
3. From the substrate of step 1: Acetyl-CoA => Acetyl-[acyl-carrier protein]. Reaction R01624. No gene is listed for this step.
4. Acetyl-[acyl-carrier protein] + Malonyl-[acyl-carrier protein] => Acetoacetyl-[acp]. Reaction R04355 (NIES2134_106210, NIES2134_117960), as in step 1 of reaction sequence 1.
  Alternative to steps 3-4: Acetyl-CoA + Malonyl-[acyl-carrier protein] => Acetoacetyl-[acp]. Acetyl-CoA + Malonyl-[acyl-carrier protein] <=> Acetoacetyl-[acp] + CoA + CO2 (R10707, EC 2.3.1.180). Catalysed by 3-oxoacyl-[acyl-carrier-protein] synthase III: fabH (NIES2134_110740).

## Further reactions
  Hexadecanoic acid => Palmitoyl-CoA. ATP + Hexadecanoic acid + CoA <=> AMP + Palmitoyl-CoA + Diphosphate (R01280, EC 6.2.1.3). Catalysed by long-chain-fatty-acid---CoA ligase: NIES2134_112550.
  Hexadecanoyl-[acp] => 3-Oxostearoyl-[acp]. Hexadecanoyl-[acp] + Malonyl-[acyl-carrier protein] <=> 3-Oxostearoyl-[acp] + Acyl-carrier protein + CO2 (R07762, EC 2.3.1.179). Catalysed by 3-oxoacyl-[acyl-carrier-protein] synthase II: NIES2134_106210, NIES2134_117960.
  3-Oxostearoyl-[acp] => (3R)-3-Hydroxyoctadecanoyl-[acyl-carrier protein]. 3-Oxostearoyl-[acp] + NADPH + H+ <=> (3R)-3-Hydroxyoctadecanoyl-[acyl-carrier protein] + NADP+ (R07763, EC 1.1.1.100). Catalysed by 3-oxoacyl-[acyl-carrier protein] reductase: NIES2134_114090.
  (3R)-3-Hydroxyoctadecanoyl-[acyl-carrier protein] => (2E)-Octadecenoyl-[acp]. (3R)-3-Hydroxyoctadecanoyl-[acyl-carrier protein] <=> (2E)-Octadecenoyl-[acp] + H2O (R07764, EC 2.3.1.-, 4.2.1.-). Catalysed by 3-hydroxyacyl-[acyl-carrier-protein] dehydratase: NIES2134_117140.
  (2E)-Octadecenoyl-[acp] => Octadecanoyl-[acyl-carrier protein]. (2E)-Octadecenoyl-[acp] + NADH + H+ <=> Octadecanoyl-[acyl-carrier protein] + NAD+ (R07765, EC 1.3.1.9). Catalysed by enoyl-[acyl-carrier protein] reductase I: NIES2134_116110.

This pathway is Fatty acid metabolism - Thermostichus vulcanus.
KEGG pathway tvn01212
Class: Pathway map

## Modules complete in this genome
  beta-Oxidation, acyl-CoA synthesis (M00086)
  Fatty acid biosynthesis, initiation (M00082)
  Fatty acid biosynthesis, elongation (M00083)

## Related pathways
  Citrate cycle (TCA cycle)
